Organism: Pseudomonas aeruginosa
Category: Metabolite Pathway / Metabolic
Propagated by homology from SMP0001149

Description
Phospholipids are membrane components in E. coli. The major phospholipids of E. coli are phosphatidylethanolamine, phosphatidylglycerol, and cardiolipin. All phospholipids contain sn-glycerol-3-phosphate esterified with fatty acids at the sn-1 and sn-2 positions. The reaction starts from a glycerone phosphate (dihydroxyacetone phosphate) produced in glycolysis. The glycerone phosphate is transformed into an sn-glycerol 3-phosphate (glycerol 3 phosphate) by NADPH-driven glycerol-3-phosphate dehydrogenase. sn-Glycerol 3-phosphate is transformed to a 1-acyl-sn-glycerol 3-phosphate (lysophosphatidic acid). This can be achieved by an sn-glycerol-3-phosphate acyltransferase that interacts either with a long-chain acyl-CoA or with an acyl-[acp]. The 1-acyl-sn-glycerol 3-phosphate is transformed into a 1,2-diacyl-sn-glycerol 3-phosphate (phosphatidic acid) through a 1-acylglycerol-3-phosphate O-acyltransferase. This compound is then converted into a CPD-diacylglycerol through a CTP phosphatidate cytididyltransferase. CPD-diacylglycerol can be transformed either into an L-1-phosphatidylserine or an L-1-phosphatidylglycerol-phosphate through a phosphatidylserine synthase or a phosphatidylglycerophosphate synthase, respectively. The L-1-phosphatidylserine transforms into L-1-phosphatidylethanolamine through a phosphatidylserine decarboxylase. On the other hand, L-1-phosphatidylglycerol-phosphate gets transformed into an L-1-phosphatidyl-glycerol through a phosphatidylglycerophosphatase. These 2 products combine to produce a cardiolipin and an ethanolamine. The L-1 phosphatidyl-glycerol can also interact with cardiolipin synthase resulting in a glycerol and a cardiolipin.

Pathway: Phospholipid Biosynthesis CL(15:0cycw5/16:1(9Z)/17:0cycw7/15:0cycw5) (SMP0649862)